Cardiolipin Biosynthesis CL(10:0/20:0/a-25:0/a-25:0) (SMP0600879)

Organism: Rattus norvegicus
Category: Metabolite Pathway / Metabolic
Propagated by homology from SMP0179018

Summary
Cardiolipin (CL) is an important component of the inner mitochondrial membrane where it constitutes about 20% of the total lipid composition. It is essential for the optimal function of numerous enzymes that are involved in mitochondrial energy metabolism (Wikipedia). Cardiolipin biosynthesis occurs mainly in the mitochondria, but there also exists an alternative synthesis route for CDP-diacylglycerol that takes place in the endoplasmic reticulum. This second route may supplement this pathway. All membrane-localized enzymes are coloured dark green in the image. First, dihydroxyacetone phosphate (or glycerone phosphate) from glycolysis is used by the cytosolic enzyme glycerol-3-phosphate dehydrogenase [NAD(+)] to synthesize sn-glycerol 3-phosphate. Second, the mitochondrial outer membrane enzyme glycerol-3-phosphate acyltransferase esterifies an acyl-group to the sn-1 position of sn-glycerol 3-phosphate to form 1-acyl-sn-glycerol 3-phosphate (lysophosphatidic acid or LPA). Third, the enzyme 1-acyl-sn-glycerol-3-phosphate acyltransferase converts LPA into phosphatidic acid (PA or 1,2-diacyl-sn-glycerol 3-phosphate) by esterifying an acyl-group to the sn-2 position of the glycerol backbone. PA is then transferred to the inner mitochondrial membrane to continue cardiolipin synthesis. Fourth, magnesium-dependent phosphatidate cytidylyltransferase catalyzes the conversion of PA into CDP-diacylglycerol. Fifth, CDP-diacylglycerol--glycerol-3-phosphate 3-phosphatidyltransferase synthesizes phosphatidylglycerophosphate (PGP). Sixth, phosphatidylglycerophosphatase and protein-tyrosine phosphatase dephosphorylates PGP to form phosphatidylglycerol (PG). Last, cardiolipin synthase catalyzes the synthesis of cardiolipin by transferring a phosphatidyl group from a second CDP-diacylglycerol to PG. It requires a divalent metal cation cofactor.

References
PMID 15057822, PMID 22673903, PMID 15489334, PMID 15632090